One subsystem of Penicillium chrysogenum genome-scale model (SysBioChalmers/RAVEN), a genome-scale metabolic model of Penicillium chrysogenum: 36 reactions and 14 genes.

reaction | equation | compartment | EC | gene rule | PMID
acyl-CoA dehydrogenase | FAD + icosanoyl-CoA => FADH2 + trans-C20-2-enoyl-CoA | mitochondria | 1.3.99.3 | Pc12g08530 or Pc14g00140 or Pc21g19000 or Pc20g15640 or Pc22g22700 | 16978390, 18820685, 19156454
enoyl-CoA hydratase | H2O + trans-C20-2-enoyl-CoA <=> 3-hydroxyicosanoyl-CoA | mitochondria | 4.2.1.17 | Pc22g21270 or Pc22g20810 | 16978390, 18820685, 19156454
3-hydroxyacyl-CoA dehydrogenase | 3-hydroxyicosanoyl-CoA + NAD(+) => 3-oxoicosanoyl-CoA + NADH | mitochondria | 1.1.1.35 | Pc13g06830 or Pc19g00460 or Pc19g00500 or Pc21g05290 | 19271269
3-ketoacyl-CoA thiolase | 3-oxoicosanoyl-CoA + CoA => acetyl-CoA + stearoyl-CoA | mitochondria | 2.3.1.16 | Pc13g12930 or Pc21g04680 | 2120195, 5867654, 19271269, 18820685, 19156454
acyl-CoA dehydrogenase | FAD + stearoyl-CoA => FADH2 + trans-octadec-2-enoyl-CoA | mitochondria | 1.3.99.3 | Pc12g08530 or Pc14g00140 or Pc21g19000 or Pc20g15640 or Pc22g22700 | 16978390, 18820685, 19156454
enoyl-CoA hydratase | H2O + trans-octadec-2-enoyl-CoA <=> 3-hydroxystearoyl-CoA | mitochondria | 4.2.1.17 | Pc22g21270 or Pc22g20810 | 16978390, 18820685, 19156454
3-hydroxyacyl-CoA dehydrogenase | 3-hydroxystearoyl-CoA + NAD(+) => 3-oxostearoyl-CoA + NADH | mitochondria | 1.1.1.35 | Pc13g06830 or Pc19g00460 or Pc19g00500 or Pc21g05290 | 19271269
3-ketoacyl-CoA thiolase | 3-oxostearoyl-CoA + CoA => acetyl-CoA + palmitoyl-CoA | mitochondria | 2.3.1.16 | Pc13g12930 or Pc21g04680 | 2120195, 5867654, 19271269, 18820685, 19156454
acyl-CoA dehydrogenase | FAD + palmitoyl-CoA => FADH2 + trans-hexadec-2-enoyl-CoA | mitochondria | 1.3.99.3 | Pc12g08530 or Pc14g00140 or Pc21g19000 or Pc20g15640 or Pc22g22700 | 16978390, 18820685, 19156454
enoyl-CoA hydratase | H2O + trans-hexadec-2-enoyl-CoA <=> 3-hydroxypalmitoyl-CoA | mitochondria | 4.2.1.17 | Pc22g21270 or Pc22g20810 | 16978390, 18820685, 19156454
3-hydroxyacyl-CoA dehydrogenase | 3-hydroxypalmitoyl-CoA + NAD(+) => 3-oxopalmitoyl-CoA + NADH | mitochondria | 1.1.1.35 | Pc13g06830 or Pc19g00460 or Pc19g00500 or Pc21g05290 | 19271269
3-ketoacyl-CoA thiolase | 3-oxopalmitoyl-CoA + CoA => acetyl-CoA + myristoyl-CoA | mitochondria | 2.3.1.16 | Pc13g12930 or Pc21g04680 | 2120195, 5867654, 19271269, 18820685, 19156454
acyl-CoA dehydrogenase | FAD + myristoyl-CoA => FADH2 + trans-tetradec-2-enoyl-CoA | mitochondria | 1.3.99.3 | Pc12g08530 or Pc14g00140 or Pc21g19000 or Pc20g15640 or Pc22g22700 | 16978390, 18820685, 19156454
enoyl-CoA hydratase | H2O + trans-tetradec-2-enoyl-CoA <=> 3-hydroxymyristoyl-CoA | mitochondria | 4.2.1.17 | Pc22g21270 or Pc22g20810 | 16978390, 18820685, 19156454
3-hydroxyacyl-CoA dehydrogenase | 3-hydroxymyristoyl-CoA + NAD(+) => 3-oxomyristoyl-CoA + NADH | mitochondria | 1.1.1.35 | Pc13g06830 or Pc19g00460 or Pc19g00500 or Pc21g05290 | 19271269
3-ketoacyl-CoA thiolase | 3-oxomyristoyl-CoA + CoA => acetyl-CoA + lauroyl-CoA | mitochondria | 2.3.1.16 | Pc13g12930 or Pc21g04680 | 2120195, 5867654, 19271269, 18820685, 19156454
acyl-CoA dehydrogenase | FAD + lauroyl-CoA => FADH2 + trans-dodec-2-enoyl-CoA | mitochondria | 1.3.99.3 | Pc12g08530 or Pc14g00140 or Pc21g19000 or Pc20g15640 or Pc22g22700 | 16978390, 18820685, 19156454
enoyl-CoA hydratase | H2O + trans-dodec-2-enoyl-CoA <=> 3-hydroxylauroyl-CoA | mitochondria | 4.2.1.17 | Pc22g21270 or Pc22g20810 | 16978390, 18820685, 19156454
3-hydroxyacyl-CoA dehydrogenase | 3-hydroxylauroyl-CoA + NAD(+) => 3-oxolauroyl-CoA + NADH | mitochondria | 1.1.1.35 | Pc13g06830 or Pc19g00460 or Pc19g00500 or Pc21g05290 | 19271269
3-ketoacyl-CoA thiolase | 3-oxolauroyl-CoA + CoA => acetyl-CoA + decanoyl-CoA | mitochondria | 2.3.1.16 | Pc13g12930 or Pc21g04680 | 2120195, 5867654, 19271269, 18820685, 19156454
acyl-CoA dehydrogenase | decanoyl-CoA + FAD => FADH2 + trans-dec-2-enoyl-CoA | mitochondria | 1.3.99.3 | Pc12g08530 or Pc14g00140 or Pc21g19000 or Pc20g15640 or Pc22g22700 | 16978390, 18820685, 19156454
enoyl-CoA hydratase | H2O + trans-dec-2-enoyl-CoA <=> 3-hydroxydecanoyl-CoA | mitochondria | 4.2.1.17 | Pc22g21270 or Pc22g20810 | 16978390, 18820685, 19156454
3-hydroxyacyl-CoA dehydrogenase | 3-hydroxydecanoyl-CoA + NAD(+) => 3-oxodecanoyl-CoA + NADH | mitochondria | 1.1.1.35 | Pc13g06830 or Pc19g00460 or Pc19g00500 or Pc21g05290 | 19271269
3-ketoacyl-CoA thiolase | 3-oxodecanoyl-CoA + CoA => acetyl-CoA + octanoyl-CoA | mitochondria | 2.3.1.16 | Pc13g12930 or Pc21g04680 | 2120195, 5867654, 19271269, 18820685, 19156454
acyl-CoA dehydrogenase | FAD + octanoyl-CoA => FADH2 + trans-oct-2-enoyl-CoA | mitochondria | 1.3.99.3 | Pc12g08530 or Pc14g00140 or Pc21g19000 or Pc20g15640 or Pc22g22700 | 16978390, 18820685, 19156454
enoyl-CoA hydratase | H2O + trans-oct-2-enoyl-CoA <=> 3-hydroxyoctanoyl-CoA | mitochondria | 4.2.1.17 | Pc22g21270 or Pc22g20810 | 16978390, 18820685, 19156454
3-hydroxyacyl-CoA dehydrogenase | 3-hydroxyoctanoyl-CoA + NAD(+) => 3-oxooctanoyl-CoA + NADH | mitochondria | 1.1.1.35 | Pc13g06830 or Pc19g00460 or Pc19g00500 or Pc21g05290 | 19271269
3-ketoacyl-CoA thiolase | 3-oxooctanoyl-CoA + CoA => acetyl-CoA + hexanoyl-CoA | mitochondria | 2.3.1.16 | Pc13g12930 or Pc21g04680 | 2120195, 5867654, 19271269, 18820685, 19156454
acyl-CoA dehydrogenase | FAD + hexanoyl-CoA => FADH2 + trans-hex-2-enoyl-CoA | mitochondria | 1.3.99.3 | Pc12g08530 or Pc14g00140 or Pc21g19000 or Pc20g15640 or Pc22g22700 | 16978390, 18820685, 19156454
enoyl-CoA hydratase | H2O + trans-hex-2-enoyl-CoA <=> 3-hydroxyhexanoyl-CoA | mitochondria | 4.2.1.17 | Pc22g21270 or Pc22g20810 | 16978390, 18820685, 19156454
3-hydroxyacyl-CoA dehydrogenase | 3-hydroxyhexanoyl-CoA + NAD(+) => 3-oxohexanoyl-CoA + NADH | mitochondria | 1.1.1.35 | Pc13g06830 or Pc19g00460 or Pc19g00500 or Pc21g05290 | 19271269
3-ketoacyl-CoA thiolase | 3-oxohexanoyl-CoA + CoA => acetyl-CoA + butyryl-CoA | mitochondria | 2.3.1.16 | Pc13g12930 or Pc21g04680 | 2120195, 5867654, 19271269, 18820685, 19156454
acyl-CoA dehydrogenase | butyryl-CoA + FAD => FADH2 + trans-but-2-enoyl-CoA | mitochondria | 1.3.99.3 | Pc12g08530 or Pc14g00140 or Pc21g19000 or Pc20g15640 or Pc22g22700 | 16978390, 18820685, 19156454
enoyl-CoA hydratase | H2O + trans-but-2-enoyl-CoA <=> 3-hydroxybutyryl-CoA | mitochondria | 4.2.1.17 | Pc22g21270 or Pc22g20810 | 16978390, 18820685, 19156454
3-hydroxyacyl-CoA dehydrogenase | 3-hydroxybutyryl-CoA + NAD(+) <=> acetoacetyl-CoA + NADH | mitochondria | 1.1.1.35 | Pc13g06830 or Pc19g00460 or Pc19g00500 or Pc21g05290 | 19271269
acetyl-CoA:acetyl-CoA C-acetyltransferase | acetoacetyl-CoA + CoA => 2 acetyl-CoA | mitochondria | 2.3.1.9 | Pc22g10140 | 19271269

Genes: Pc12g08530, Pc14g00140, Pc21g19000, Pc20g15640, Pc22g22700, Pc22g21270, Pc22g20810, Pc13g06830, Pc19g00460, Pc19g00500, Pc21g05290, Pc13g12930, Pc21g04680, Pc22g10140

Subsystem: Mitochondrial beta oxidation (even)